Reactions with no subsystem in an organism or community that the file does not name (part 79 of 106)
Subsystem of modelKMX_Inulinase (edkerk/pcSecYeastSpecies), a genome-scale metabolic model of an organism or community that the file does not name. It holds 17131 reactions and 738 genes.

15294. r_KLMA_40502_peptide_translation
   431 ATP + 862 H2O + 431 GTP + 11 Val-tRNA(Val) + 22 Ile-tRNA(Ile) + 21 Leu-tRNA(Leu) + 3 Trp-tRNA(Trp) + 5 Met-tRNA(Met) + 2 Cys-tRNA(Cys) + 6 His-tRNA(His) + 6 Tyr-tRNA(Tyr) + 12 Ala-tRNA(Ala) + 10 Asn-tRNA(Asn) + 13 Gln-tRNA(Gln) + 12 Gly-tRNA(Gly) + 16 Lys-tRNA(Lys) + 6 Phe-tRNA(Phe) + 7 Pro-tRNA(Pro) + 9 Ser-tRNA(Ser) + 12 Thr-tRNA(Thr) + 16 Asp-tRNA(Asp) + 10 s_0428 + 16 s_0748 → 862 H+ + 431 ADP + 862 phosphate + 431 GDP + 11 tRNA(Val), cytoplasmic + 22 tRNA(Ile), cytoplasmic + 21 tRNA(Leu), cytoplasmic + 3 tRNA(Trp), cytoplasmic + 5 tRNA(Met), cytoplasmic + 2 tRNA(Cys), cytoplasmic + 6 tRNA(His), cytoplasmic + 6 tRNA(Tyr), cytoplasmic + 12 tRNA(Ala), cytoplasmic + 10 tRNA(Asn), cytoplasmic + 13 tRNA(Gln), cytoplasmic + 12 tRNA(Gly), cytoplasmic + 16 tRNA(Lys), cytoplasmic + 6 tRNA(Phe), cytoplasmic + 7 tRNA(Pro), cytoplasmic + 9 tRNA(Ser), cytoplasmic + 12 tRNA(Thr), cytoplasmic + 16 tRNA(Asp), cytoplasmic + KLMA 40502 peptide + 10 s_1583 + 16 s_1591  (cytoplasm)

15295. r_KLMA_40509_peptide_translation
   1099 ATP + 2198 H2O + 1099 GTP + 31 Val-tRNA(Val) + 29 Ile-tRNA(Ile) + 48 Leu-tRNA(Leu) + 13 Trp-tRNA(Trp) + 17 Met-tRNA(Met) + 4 Cys-tRNA(Cys) + 12 His-tRNA(His) + 37 Tyr-tRNA(Tyr) + 24 Ala-tRNA(Ala) + 27 Asn-tRNA(Asn) + 15 Gln-tRNA(Gln) + 37 Gly-tRNA(Gly) + 36 Lys-tRNA(Lys) + 23 Phe-tRNA(Phe) + 20 Pro-tRNA(Pro) + 47 Ser-tRNA(Ser) + 40 Thr-tRNA(Thr) + 35 Asp-tRNA(Asp) + 17 s_0428 + 37 s_0748 → 2198 H+ + 1099 ADP + 2198 phosphate + 1099 GDP + 31 tRNA(Val), cytoplasmic + 29 tRNA(Ile), cytoplasmic + 48 tRNA(Leu), cytoplasmic + 13 tRNA(Trp), cytoplasmic + 17 tRNA(Met), cytoplasmic + 4 tRNA(Cys), cytoplasmic + 12 tRNA(His), cytoplasmic + 37 tRNA(Tyr), cytoplasmic + 24 tRNA(Ala), cytoplasmic + 27 tRNA(Asn), cytoplasmic + 15 tRNA(Gln), cytoplasmic + 37 tRNA(Gly), cytoplasmic + 36 tRNA(Lys), cytoplasmic + 23 tRNA(Phe), cytoplasmic + 20 tRNA(Pro), cytoplasmic + 47 tRNA(Ser), cytoplasmic + 40 tRNA(Thr), cytoplasmic + 35 tRNA(Asp), cytoplasmic + KLMA 40509 peptide + 17 s_1583 + 37 s_1591  (cytoplasm)

15296. r_KLMA_40510_peptide_translation
   1387 ATP + 2774 H2O + 1387 GTP + 47 Val-tRNA(Val) + 39 Ile-tRNA(Ile) + 65 Leu-tRNA(Leu) + 6 Trp-tRNA(Trp) + 12 Met-tRNA(Met) + 11 Cys-tRNA(Cys) + 17 His-tRNA(His) + 23 Tyr-tRNA(Tyr) + 43 Ala-tRNA(Ala) + 32 Asn-tRNA(Asn) + 28 Gln-tRNA(Gln) + 39 Gly-tRNA(Gly) + 46 Lys-tRNA(Lys) + 34 Phe-tRNA(Phe) + 25 Pro-tRNA(Pro) + 55 Ser-tRNA(Ser) + 37 Thr-tRNA(Thr) + 41 Asp-tRNA(Asp) + 30 s_0428 + 63 s_0748 → 2774 H+ + 1387 ADP + 2774 phosphate + 1387 GDP + 47 tRNA(Val), cytoplasmic + 39 tRNA(Ile), cytoplasmic + 65 tRNA(Leu), cytoplasmic + 6 tRNA(Trp), cytoplasmic + 12 tRNA(Met), cytoplasmic + 11 tRNA(Cys), cytoplasmic + 17 tRNA(His), cytoplasmic + 23 tRNA(Tyr), cytoplasmic + 43 tRNA(Ala), cytoplasmic + 32 tRNA(Asn), cytoplasmic + 28 tRNA(Gln), cytoplasmic + 39 tRNA(Gly), cytoplasmic + 46 tRNA(Lys), cytoplasmic + 34 tRNA(Phe), cytoplasmic + 25 tRNA(Pro), cytoplasmic + 55 tRNA(Ser), cytoplasmic + 37 tRNA(Thr), cytoplasmic + 41 tRNA(Asp), cytoplasmic + KLMA 40510 peptide + 30 s_1583 + 63 s_1591  (cytoplasm)

15297. r_KLMA_40511_peptide_translation
   119 ATP + 238 H2O + 119 GTP + 3 Val-tRNA(Val) + 3 Ile-tRNA(Ile) + 4 Leu-tRNA(Leu) + Trp-tRNA(Trp) + 3 Met-tRNA(Met) + 2 Tyr-tRNA(Tyr) + 7 Ala-tRNA(Ala) + 3 Asn-tRNA(Asn) + 3 Gly-tRNA(Gly) + 5 Lys-tRNA(Lys) + 5 Phe-tRNA(Phe) + 7 Pro-tRNA(Pro) + 3 Ser-tRNA(Ser) + Thr-tRNA(Thr) + 2 Asp-tRNA(Asp) + 4 s_0428 + 3 s_0748 → 238 H+ + 119 ADP + 238 phosphate + 119 GDP + 3 tRNA(Val), cytoplasmic + 3 tRNA(Ile), cytoplasmic + 4 tRNA(Leu), cytoplasmic + tRNA(Trp), cytoplasmic + 3 tRNA(Met), cytoplasmic + 2 tRNA(Tyr), cytoplasmic + 7 tRNA(Ala), cytoplasmic + 3 tRNA(Asn), cytoplasmic + 3 tRNA(Gly), cytoplasmic + 5 tRNA(Lys), cytoplasmic + 5 tRNA(Phe), cytoplasmic + 7 tRNA(Pro), cytoplasmic + 3 tRNA(Ser), cytoplasmic + tRNA(Thr), cytoplasmic + 2 tRNA(Asp), cytoplasmic + KLMA 40511 peptide + 4 s_1583 + 3 s_1591  (cytoplasm)

15298. r_KLMA_40512_peptide_translation
   697 ATP + 1394 H2O + 697 GTP + 27 Val-tRNA(Val) + 24 Ile-tRNA(Ile) + 17 Leu-tRNA(Leu) + 8 Trp-tRNA(Trp) + 5 Met-tRNA(Met) + 3 Cys-tRNA(Cys) + 16 His-tRNA(His) + 9 Tyr-tRNA(Tyr) + 36 Ala-tRNA(Ala) + 11 Asn-tRNA(Asn) + 12 Gln-tRNA(Gln) + 23 Gly-tRNA(Gly) + 20 Lys-tRNA(Lys) + 16 Phe-tRNA(Phe) + 15 Pro-tRNA(Pro) + 19 Ser-tRNA(Ser) + 21 Thr-tRNA(Thr) + 28 Asp-tRNA(Asp) + 20 s_0428 + 18 s_0748 → 1394 H+ + 697 ADP + 1394 phosphate + 697 GDP + 27 tRNA(Val), cytoplasmic + 24 tRNA(Ile), cytoplasmic + 17 tRNA(Leu), cytoplasmic + 8 tRNA(Trp), cytoplasmic + 5 tRNA(Met), cytoplasmic + 3 tRNA(Cys), cytoplasmic + 16 tRNA(His), cytoplasmic + 9 tRNA(Tyr), cytoplasmic + 36 tRNA(Ala), cytoplasmic + 11 tRNA(Asn), cytoplasmic + 12 tRNA(Gln), cytoplasmic + 23 tRNA(Gly), cytoplasmic + 20 tRNA(Lys), cytoplasmic + 16 tRNA(Phe), cytoplasmic + 15 tRNA(Pro), cytoplasmic + 19 tRNA(Ser), cytoplasmic + 21 tRNA(Thr), cytoplasmic + 28 tRNA(Asp), cytoplasmic + KLMA 40512 peptide + 20 s_1583 + 18 s_1591  (cytoplasm)

15299. r_KLMA_40523_peptide_translation
   2283 ATP + 4566 H2O + 2283 GTP + 67 Val-tRNA(Val) + 71 Ile-tRNA(Ile) + 102 Leu-tRNA(Leu) + 10 Trp-tRNA(Trp) + 28 Met-tRNA(Met) + 13 Cys-tRNA(Cys) + 26 His-tRNA(His) + 27 Tyr-tRNA(Tyr) + 59 Ala-tRNA(Ala) + 56 Asn-tRNA(Asn) + 36 Gln-tRNA(Gln) + 56 Gly-tRNA(Gly) + 101 Lys-tRNA(Lys) + 52 Phe-tRNA(Phe) + 63 Pro-tRNA(Pro) + 99 Ser-tRNA(Ser) + 61 Thr-tRNA(Thr) + 80 Asp-tRNA(Asp) + 52 s_0428 + 82 s_0748 → 4566 H+ + 2283 ADP + 4566 phosphate + 2283 GDP + 67 tRNA(Val), cytoplasmic + 71 tRNA(Ile), cytoplasmic + 102 tRNA(Leu), cytoplasmic + 10 tRNA(Trp), cytoplasmic + 28 tRNA(Met), cytoplasmic + 13 tRNA(Cys), cytoplasmic + 26 tRNA(His), cytoplasmic + 27 tRNA(Tyr), cytoplasmic + 59 tRNA(Ala), cytoplasmic + 56 tRNA(Asn), cytoplasmic + 36 tRNA(Gln), cytoplasmic + 56 tRNA(Gly), cytoplasmic + 101 tRNA(Lys), cytoplasmic + 52 tRNA(Phe), cytoplasmic + 63 tRNA(Pro), cytoplasmic + 99 tRNA(Ser), cytoplasmic + 61 tRNA(Thr), cytoplasmic + 80 tRNA(Asp), cytoplasmic + KLMA 40523 peptide + 52 s_1583 + 82 s_1591  (cytoplasm)

15300. r_KLMA_40524_peptide_translation
   837 ATP + 1674 H2O + 837 GTP + 36 Val-tRNA(Val) + 35 Ile-tRNA(Ile) + 28 Leu-tRNA(Leu) + Trp-tRNA(Trp) + 12 Met-tRNA(Met) + 8 Cys-tRNA(Cys) + 11 His-tRNA(His) + 9 Tyr-tRNA(Tyr) + 29 Ala-tRNA(Ala) + 18 Asn-tRNA(Asn) + 14 Gln-tRNA(Gln) + 29 Gly-tRNA(Gly) + 29 Lys-tRNA(Lys) + 12 Phe-tRNA(Phe) + 16 Pro-tRNA(Pro) + 31 Ser-tRNA(Ser) + 18 Thr-tRNA(Thr) + 30 Asp-tRNA(Asp) + 21 s_0428 + 31 s_0748 → 1674 H+ + 837 ADP + 1674 phosphate + 837 GDP + 36 tRNA(Val), cytoplasmic + 35 tRNA(Ile), cytoplasmic + 28 tRNA(Leu), cytoplasmic + tRNA(Trp), cytoplasmic + 12 tRNA(Met), cytoplasmic + 8 tRNA(Cys), cytoplasmic + 11 tRNA(His), cytoplasmic + 9 tRNA(Tyr), cytoplasmic + 29 tRNA(Ala), cytoplasmic + 18 tRNA(Asn), cytoplasmic + 14 tRNA(Gln), cytoplasmic + 29 tRNA(Gly), cytoplasmic + 29 tRNA(Lys), cytoplasmic + 12 tRNA(Phe), cytoplasmic + 16 tRNA(Pro), cytoplasmic + 31 tRNA(Ser), cytoplasmic + 18 tRNA(Thr), cytoplasmic + 30 tRNA(Asp), cytoplasmic + KLMA 40524 peptide + 21 s_1583 + 31 s_1591  (cytoplasm)

15301. r_KLMA_40526_peptide_translation
   4099 ATP + 8198 H2O + 4099 GTP + 158 Val-tRNA(Val) + 124 Ile-tRNA(Ile) + 182 Leu-tRNA(Leu) + 22 Trp-tRNA(Trp) + 41 Met-tRNA(Met) + 11 Cys-tRNA(Cys) + 38 His-tRNA(His) + 69 Tyr-tRNA(Tyr) + 153 Ala-tRNA(Ala) + 90 Asn-tRNA(Asn) + 75 Gln-tRNA(Gln) + 131 Gly-tRNA(Gly) + 135 Lys-tRNA(Lys) + 103 Phe-tRNA(Phe) + 100 Pro-tRNA(Pro) + 138 Ser-tRNA(Ser) + 144 Thr-tRNA(Thr) + 109 Asp-tRNA(Asp) + 77 s_0428 + 149 s_0748 → 8198 H+ + 4099 ADP + 8198 phosphate + 4099 GDP + 158 tRNA(Val), cytoplasmic + 124 tRNA(Ile), cytoplasmic + 182 tRNA(Leu), cytoplasmic + 22 tRNA(Trp), cytoplasmic + 41 tRNA(Met), cytoplasmic + 11 tRNA(Cys), cytoplasmic + 38 tRNA(His), cytoplasmic + 69 tRNA(Tyr), cytoplasmic + 153 tRNA(Ala), cytoplasmic + 90 tRNA(Asn), cytoplasmic + 75 tRNA(Gln), cytoplasmic + 131 tRNA(Gly), cytoplasmic + 135 tRNA(Lys), cytoplasmic + 103 tRNA(Phe), cytoplasmic + 100 tRNA(Pro), cytoplasmic + 138 tRNA(Ser), cytoplasmic + 144 tRNA(Thr), cytoplasmic + 109 tRNA(Asp), cytoplasmic + KLMA 40526 peptide + 77 s_1583 + 149 s_1591  (cytoplasm)

15302. r_KLMA_40528_peptide_translation
   1023 ATP + 2046 H2O + 1023 GTP + 38 Val-tRNA(Val) + 30 Ile-tRNA(Ile) + 44 Leu-tRNA(Leu) + 3 Trp-tRNA(Trp) + 17 Met-tRNA(Met) + 16 Cys-tRNA(Cys) + 18 His-tRNA(His) + 21 Tyr-tRNA(Tyr) + 30 Ala-tRNA(Ala) + 23 Asn-tRNA(Asn) + 12 Gln-tRNA(Gln) + 27 Gly-tRNA(Gly) + 30 Lys-tRNA(Lys) + 36 Phe-tRNA(Phe) + 22 Pro-tRNA(Pro) + 38 Ser-tRNA(Ser) + 27 Thr-tRNA(Thr) + 30 Asp-tRNA(Asp) + 18 s_0428 + 31 s_0748 → 2046 H+ + 1023 ADP + 2046 phosphate + 1023 GDP + 38 tRNA(Val), cytoplasmic + 30 tRNA(Ile), cytoplasmic + 44 tRNA(Leu), cytoplasmic + 3 tRNA(Trp), cytoplasmic + 17 tRNA(Met), cytoplasmic + 16 tRNA(Cys), cytoplasmic + 18 tRNA(His), cytoplasmic + 21 tRNA(Tyr), cytoplasmic + 30 tRNA(Ala), cytoplasmic + 23 tRNA(Asn), cytoplasmic + 12 tRNA(Gln), cytoplasmic + 27 tRNA(Gly), cytoplasmic + 30 tRNA(Lys), cytoplasmic + 36 tRNA(Phe), cytoplasmic + 22 tRNA(Pro), cytoplasmic + 38 tRNA(Ser), cytoplasmic + 27 tRNA(Thr), cytoplasmic + 30 tRNA(Asp), cytoplasmic + KLMA 40528 peptide + 18 s_1583 + 31 s_1591  (cytoplasm)

15303. r_KLMA_40537_peptide_translation
   647 ATP + 1294 H2O + 647 GTP + 26 Val-tRNA(Val) + 27 Ile-tRNA(Ile) + 40 Leu-tRNA(Leu) + 7 Trp-tRNA(Trp) + 10 Met-tRNA(Met) + 3 Cys-tRNA(Cys) + 6 His-tRNA(His) + 16 Tyr-tRNA(Tyr) + 12 Ala-tRNA(Ala) + 16 Asn-tRNA(Asn) + 8 Gln-tRNA(Gln) + 14 Gly-tRNA(Gly) + 26 Lys-tRNA(Lys) + 13 Phe-tRNA(Phe) + 13 Pro-tRNA(Pro) + 21 Ser-tRNA(Ser) + 14 Thr-tRNA(Thr) + 21 Asp-tRNA(Asp) + 13 s_0428 + 17 s_0748 → 1294 H+ + 647 ADP + 1294 phosphate + 647 GDP + 26 tRNA(Val), cytoplasmic + 27 tRNA(Ile), cytoplasmic + 40 tRNA(Leu), cytoplasmic + 7 tRNA(Trp), cytoplasmic + 10 tRNA(Met), cytoplasmic + 3 tRNA(Cys), cytoplasmic + 6 tRNA(His), cytoplasmic + 16 tRNA(Tyr), cytoplasmic + 12 tRNA(Ala), cytoplasmic + 16 tRNA(Asn), cytoplasmic + 8 tRNA(Gln), cytoplasmic + 14 tRNA(Gly), cytoplasmic + 26 tRNA(Lys), cytoplasmic + 13 tRNA(Phe), cytoplasmic + 13 tRNA(Pro), cytoplasmic + 21 tRNA(Ser), cytoplasmic + 14 tRNA(Thr), cytoplasmic + 21 tRNA(Asp), cytoplasmic + KLMA 40537 peptide + 13 s_1583 + 17 s_1591  (cytoplasm)

15304. r_KLMA_40539_peptide_translation
   1021 ATP + 2042 H2O + 1021 GTP + 33 Val-tRNA(Val) + 36 Ile-tRNA(Ile) + 53 Leu-tRNA(Leu) + 5 Trp-tRNA(Trp) + 11 Met-tRNA(Met) + 10 Cys-tRNA(Cys) + 10 His-tRNA(His) + 27 Tyr-tRNA(Tyr) + 28 Ala-tRNA(Ala) + 22 Asn-tRNA(Asn) + 13 Gln-tRNA(Gln) + 24 Gly-tRNA(Gly) + 37 Lys-tRNA(Lys) + 34 Phe-tRNA(Phe) + 23 Pro-tRNA(Pro) + 37 Ser-tRNA(Ser) + 33 Thr-tRNA(Thr) + 28 Asp-tRNA(Asp) + 18 s_0428 + 28 s_0748 → 2042 H+ + 1021 ADP + 2042 phosphate + 1021 GDP + 33 tRNA(Val), cytoplasmic + 36 tRNA(Ile), cytoplasmic + 53 tRNA(Leu), cytoplasmic + 5 tRNA(Trp), cytoplasmic + 11 tRNA(Met), cytoplasmic + 10 tRNA(Cys), cytoplasmic + 10 tRNA(His), cytoplasmic + 27 tRNA(Tyr), cytoplasmic + 28 tRNA(Ala), cytoplasmic + 22 tRNA(Asn), cytoplasmic + 13 tRNA(Gln), cytoplasmic + 24 tRNA(Gly), cytoplasmic + 37 tRNA(Lys), cytoplasmic + 34 tRNA(Phe), cytoplasmic + 23 tRNA(Pro), cytoplasmic + 37 tRNA(Ser), cytoplasmic + 33 tRNA(Thr), cytoplasmic + 28 tRNA(Asp), cytoplasmic + KLMA 40539 peptide + 18 s_1583 + 28 s_1591  (cytoplasm)

15305. r_KLMA_40552_peptide_translation
   1039 ATP + 2078 H2O + 1039 GTP + 47 Val-tRNA(Val) + 42 Ile-tRNA(Ile) + 43 Leu-tRNA(Leu) + 4 Trp-tRNA(Trp) + 12 Met-tRNA(Met) + 8 Cys-tRNA(Cys) + 10 His-tRNA(His) + 14 Tyr-tRNA(Tyr) + 44 Ala-tRNA(Ala) + 22 Asn-tRNA(Asn) + 16 Gln-tRNA(Gln) + 38 Gly-tRNA(Gly) + 39 Lys-tRNA(Lys) + 12 Phe-tRNA(Phe) + 19 Pro-tRNA(Pro) + 36 Ser-tRNA(Ser) + 41 Thr-tRNA(Thr) + 29 Asp-tRNA(Asp) + 15 s_0428 + 28 s_0748 → 2078 H+ + 1039 ADP + 2078 phosphate + 1039 GDP + 47 tRNA(Val), cytoplasmic + 42 tRNA(Ile), cytoplasmic + 43 tRNA(Leu), cytoplasmic + 4 tRNA(Trp), cytoplasmic + 12 tRNA(Met), cytoplasmic + 8 tRNA(Cys), cytoplasmic + 10 tRNA(His), cytoplasmic + 14 tRNA(Tyr), cytoplasmic + 44 tRNA(Ala), cytoplasmic + 22 tRNA(Asn), cytoplasmic + 16 tRNA(Gln), cytoplasmic + 38 tRNA(Gly), cytoplasmic + 39 tRNA(Lys), cytoplasmic + 12 tRNA(Phe), cytoplasmic + 19 tRNA(Pro), cytoplasmic + 36 tRNA(Ser), cytoplasmic + 41 tRNA(Thr), cytoplasmic + 29 tRNA(Asp), cytoplasmic + KLMA 40552 peptide + 15 s_1583 + 28 s_1591  (cytoplasm)

15306. r_KLMA_40556_peptide_translation
   383 ATP + 766 H2O + 383 GTP + 9 Val-tRNA(Val) + 9 Ile-tRNA(Ile) + 27 Leu-tRNA(Leu) + 6 Trp-tRNA(Trp) + 6 Met-tRNA(Met) + Cys-tRNA(Cys) + 5 His-tRNA(His) + 3 Tyr-tRNA(Tyr) + 14 Ala-tRNA(Ala) + 8 Asn-tRNA(Asn) + 4 Gln-tRNA(Gln) + 15 Gly-tRNA(Gly) + 10 Lys-tRNA(Lys) + 12 Phe-tRNA(Phe) + 7 Pro-tRNA(Pro) + 10 Ser-tRNA(Ser) + 11 Thr-tRNA(Thr) + 12 Asp-tRNA(Asp) + 9 s_0428 + 13 s_0748 → 766 H+ + 383 ADP + 766 phosphate + 383 GDP + 9 tRNA(Val), cytoplasmic + 9 tRNA(Ile), cytoplasmic + 27 tRNA(Leu), cytoplasmic + 6 tRNA(Trp), cytoplasmic + 6 tRNA(Met), cytoplasmic + tRNA(Cys), cytoplasmic + 5 tRNA(His), cytoplasmic + 3 tRNA(Tyr), cytoplasmic + 14 tRNA(Ala), cytoplasmic + 8 tRNA(Asn), cytoplasmic + 4 tRNA(Gln), cytoplasmic + 15 tRNA(Gly), cytoplasmic + 10 tRNA(Lys), cytoplasmic + 12 tRNA(Phe), cytoplasmic + 7 tRNA(Pro), cytoplasmic + 10 tRNA(Ser), cytoplasmic + 11 tRNA(Thr), cytoplasmic + 12 tRNA(Asp), cytoplasmic + KLMA 40556 peptide + 9 s_1583 + 13 s_1591  (cytoplasm)

15307. r_KLMA_40569_peptide_translation
   1221 ATP + 2442 H2O + 1221 GTP + 34 Val-tRNA(Val) + 44 Ile-tRNA(Ile) + 75 Leu-tRNA(Leu) + 6 Trp-tRNA(Trp) + 9 Met-tRNA(Met) + 10 Cys-tRNA(Cys) + 14 His-tRNA(His) + 34 Tyr-tRNA(Tyr) + 28 Ala-tRNA(Ala) + 28 Asn-tRNA(Asn) + 21 Gln-tRNA(Gln) + 24 Gly-tRNA(Gly) + 42 Lys-tRNA(Lys) + 38 Phe-tRNA(Phe) + 28 Pro-tRNA(Pro) + 59 Ser-tRNA(Ser) + 39 Thr-tRNA(Thr) + 32 Asp-tRNA(Asp) + 21 s_0428 + 24 s_0748 → 2442 H+ + 1221 ADP + 2442 phosphate + 1221 GDP + 34 tRNA(Val), cytoplasmic + 44 tRNA(Ile), cytoplasmic + 75 tRNA(Leu), cytoplasmic + 6 tRNA(Trp), cytoplasmic + 9 tRNA(Met), cytoplasmic + 10 tRNA(Cys), cytoplasmic + 14 tRNA(His), cytoplasmic + 34 tRNA(Tyr), cytoplasmic + 28 tRNA(Ala), cytoplasmic + 28 tRNA(Asn), cytoplasmic + 21 tRNA(Gln), cytoplasmic + 24 tRNA(Gly), cytoplasmic + 42 tRNA(Lys), cytoplasmic + 38 tRNA(Phe), cytoplasmic + 28 tRNA(Pro), cytoplasmic + 59 tRNA(Ser), cytoplasmic + 39 tRNA(Thr), cytoplasmic + 32 tRNA(Asp), cytoplasmic + KLMA 40569 peptide + 21 s_1583 + 24 s_1591  (cytoplasm)

15308. r_KLMA_40571_peptide_translation
   377 ATP + 754 H2O + 377 GTP + 13 Val-tRNA(Val) + 8 Ile-tRNA(Ile) + 13 Leu-tRNA(Leu) + Trp-tRNA(Trp) + 5 Met-tRNA(Met) + Cys-tRNA(Cys) + His-tRNA(His) + 5 Tyr-tRNA(Tyr) + 12 Ala-tRNA(Ala) + 7 Asn-tRNA(Asn) + 2 Gln-tRNA(Gln) + 14 Gly-tRNA(Gly) + 19 Lys-tRNA(Lys) + 12 Phe-tRNA(Phe) + 7 Pro-tRNA(Pro) + 17 Ser-tRNA(Ser) + 15 Thr-tRNA(Thr) + 11 Asp-tRNA(Asp) + 8 s_0428 + 17 s_0748 → 754 H+ + 377 ADP + 754 phosphate + 377 GDP + 13 tRNA(Val), cytoplasmic + 8 tRNA(Ile), cytoplasmic + 13 tRNA(Leu), cytoplasmic + tRNA(Trp), cytoplasmic + 5 tRNA(Met), cytoplasmic + tRNA(Cys), cytoplasmic + tRNA(His), cytoplasmic + 5 tRNA(Tyr), cytoplasmic + 12 tRNA(Ala), cytoplasmic + 7 tRNA(Asn), cytoplasmic + 2 tRNA(Gln), cytoplasmic + 14 tRNA(Gly), cytoplasmic + 19 tRNA(Lys), cytoplasmic + 12 tRNA(Phe), cytoplasmic + 7 tRNA(Pro), cytoplasmic + 17 tRNA(Ser), cytoplasmic + 15 tRNA(Thr), cytoplasmic + 11 tRNA(Asp), cytoplasmic + KLMA 40571 peptide + 8 s_1583 + 17 s_1591  (cytoplasm)

15309. r_KLMA_40573_peptide_translation
   1699 ATP + 3398 H2O + 1699 GTP + 50 Val-tRNA(Val) + 51 Ile-tRNA(Ile) + 96 Leu-tRNA(Leu) + 8 Trp-tRNA(Trp) + 21 Met-tRNA(Met) + 13 Cys-tRNA(Cys) + 22 His-tRNA(His) + 27 Tyr-tRNA(Tyr) + 44 Ala-tRNA(Ala) + 45 Asn-tRNA(Asn) + 47 Gln-tRNA(Gln) + 40 Gly-tRNA(Gly) + 37 Lys-tRNA(Lys) + 35 Phe-tRNA(Phe) + 39 Pro-tRNA(Pro) + 71 Ser-tRNA(Ser) + 55 Thr-tRNA(Thr) + 39 Asp-tRNA(Asp) + 50 s_0428 + 59 s_0748 → 3398 H+ + 1699 ADP + 3398 phosphate + 1699 GDP + 50 tRNA(Val), cytoplasmic + 51 tRNA(Ile), cytoplasmic + 96 tRNA(Leu), cytoplasmic + 8 tRNA(Trp), cytoplasmic + 21 tRNA(Met), cytoplasmic + 13 tRNA(Cys), cytoplasmic + 22 tRNA(His), cytoplasmic + 27 tRNA(Tyr), cytoplasmic + 44 tRNA(Ala), cytoplasmic + 45 tRNA(Asn), cytoplasmic + 47 tRNA(Gln), cytoplasmic + 40 tRNA(Gly), cytoplasmic + 37 tRNA(Lys), cytoplasmic + 35 tRNA(Phe), cytoplasmic + 39 tRNA(Pro), cytoplasmic + 71 tRNA(Ser), cytoplasmic + 55 tRNA(Thr), cytoplasmic + 39 tRNA(Asp), cytoplasmic + KLMA 40573 peptide + 50 s_1583 + 59 s_1591  (cytoplasm)

15310. r_KLMA_40583_peptide_translation
   1135 ATP + 2270 H2O + 1135 GTP + 48 Val-tRNA(Val) + 31 Ile-tRNA(Ile) + 56 Leu-tRNA(Leu) + 3 Trp-tRNA(Trp) + 14 Met-tRNA(Met) + 9 Cys-tRNA(Cys) + 13 His-tRNA(His) + 24 Tyr-tRNA(Tyr) + 29 Ala-tRNA(Ala) + 30 Asn-tRNA(Asn) + 16 Gln-tRNA(Gln) + 41 Gly-tRNA(Gly) + 50 Lys-tRNA(Lys) + 17 Phe-tRNA(Phe) + 26 Pro-tRNA(Pro) + 46 Ser-tRNA(Ser) + 36 Thr-tRNA(Thr) + 31 Asp-tRNA(Asp) + 17 s_0428 + 30 s_0748 → 2270 H+ + 1135 ADP + 2270 phosphate + 1135 GDP + 48 tRNA(Val), cytoplasmic + 31 tRNA(Ile), cytoplasmic + 56 tRNA(Leu), cytoplasmic + 3 tRNA(Trp), cytoplasmic + 14 tRNA(Met), cytoplasmic + 9 tRNA(Cys), cytoplasmic + 13 tRNA(His), cytoplasmic + 24 tRNA(Tyr), cytoplasmic + 29 tRNA(Ala), cytoplasmic + 30 tRNA(Asn), cytoplasmic + 16 tRNA(Gln), cytoplasmic + 41 tRNA(Gly), cytoplasmic + 50 tRNA(Lys), cytoplasmic + 17 tRNA(Phe), cytoplasmic + 26 tRNA(Pro), cytoplasmic + 46 tRNA(Ser), cytoplasmic + 36 tRNA(Thr), cytoplasmic + 31 tRNA(Asp), cytoplasmic + KLMA 40583 peptide + 17 s_1583 + 30 s_1591  (cytoplasm)

15311. r_KLMA_40587_peptide_translation
   363 ATP + 726 H2O + 363 GTP + 9 Val-tRNA(Val) + 12 Ile-tRNA(Ile) + 24 Leu-tRNA(Leu) + 4 Met-tRNA(Met) + 2 His-tRNA(His) + 4 Tyr-tRNA(Tyr) + 15 Ala-tRNA(Ala) + 4 Asn-tRNA(Asn) + 8 Gln-tRNA(Gln) + 15 Gly-tRNA(Gly) + 15 Lys-tRNA(Lys) + 15 Phe-tRNA(Phe) + 10 Pro-tRNA(Pro) + 9 Ser-tRNA(Ser) + 4 Thr-tRNA(Thr) + 7 Asp-tRNA(Asp) + 6 s_0428 + 18 s_0748 → 726 H+ + 363 ADP + 726 phosphate + 363 GDP + 9 tRNA(Val), cytoplasmic + 12 tRNA(Ile), cytoplasmic + 24 tRNA(Leu), cytoplasmic + 4 tRNA(Met), cytoplasmic + 2 tRNA(His), cytoplasmic + 4 tRNA(Tyr), cytoplasmic + 15 tRNA(Ala), cytoplasmic + 4 tRNA(Asn), cytoplasmic + 8 tRNA(Gln), cytoplasmic + 15 tRNA(Gly), cytoplasmic + 15 tRNA(Lys), cytoplasmic + 15 tRNA(Phe), cytoplasmic + 10 tRNA(Pro), cytoplasmic + 9 tRNA(Ser), cytoplasmic + 4 tRNA(Thr), cytoplasmic + 7 tRNA(Asp), cytoplasmic + KLMA 40587 peptide + 6 s_1583 + 18 s_1591  (cytoplasm)

15312. r_KLMA_40588_peptide_translation
   1157 ATP + 2314 H2O + 1157 GTP + 35 Val-tRNA(Val) + 41 Ile-tRNA(Ile) + 39 Leu-tRNA(Leu) + 2 Trp-tRNA(Trp) + 14 Met-tRNA(Met) + 13 Cys-tRNA(Cys) + 8 His-tRNA(His) + 20 Tyr-tRNA(Tyr) + 17 Ala-tRNA(Ala) + 40 Asn-tRNA(Asn) + 13 Gln-tRNA(Gln) + 18 Gly-tRNA(Gly) + 55 Lys-tRNA(Lys) + 29 Phe-tRNA(Phe) + 35 Pro-tRNA(Pro) + 58 Ser-tRNA(Ser) + 36 Thr-tRNA(Thr) + 30 Asp-tRNA(Asp) + 31 s_0428 + 44 s_0748 → 2314 H+ + 1157 ADP + 2314 phosphate + 1157 GDP + 35 tRNA(Val), cytoplasmic + 41 tRNA(Ile), cytoplasmic + 39 tRNA(Leu), cytoplasmic + 2 tRNA(Trp), cytoplasmic + 14 tRNA(Met), cytoplasmic + 13 tRNA(Cys), cytoplasmic + 8 tRNA(His), cytoplasmic + 20 tRNA(Tyr), cytoplasmic + 17 tRNA(Ala), cytoplasmic + 40 tRNA(Asn), cytoplasmic + 13 tRNA(Gln), cytoplasmic + 18 tRNA(Gly), cytoplasmic + 55 tRNA(Lys), cytoplasmic + 29 tRNA(Phe), cytoplasmic + 35 tRNA(Pro), cytoplasmic + 58 tRNA(Ser), cytoplasmic + 36 tRNA(Thr), cytoplasmic + 30 tRNA(Asp), cytoplasmic + KLMA 40588 peptide + 31 s_1583 + 44 s_1591  (cytoplasm)

15313. r_KLMA_40592_peptide_translation
   665 ATP + 1330 H2O + 665 GTP + 31 Val-tRNA(Val) + 27 Ile-tRNA(Ile) + 30 Leu-tRNA(Leu) + 3 Trp-tRNA(Trp) + 10 Met-tRNA(Met) + 5 Cys-tRNA(Cys) + 7 His-tRNA(His) + 16 Tyr-tRNA(Tyr) + 14 Ala-tRNA(Ala) + 11 Asn-tRNA(Asn) + 13 Gln-tRNA(Gln) + 19 Gly-tRNA(Gly) + 23 Lys-tRNA(Lys) + 35 Phe-tRNA(Phe) + 14 Pro-tRNA(Pro) + 25 Ser-tRNA(Ser) + 11 Thr-tRNA(Thr) + 14 Asp-tRNA(Asp) + 7 s_0428 + 17 s_0748 → 1330 H+ + 665 ADP + 1330 phosphate + 665 GDP + 31 tRNA(Val), cytoplasmic + 27 tRNA(Ile), cytoplasmic + 30 tRNA(Leu), cytoplasmic + 3 tRNA(Trp), cytoplasmic + 10 tRNA(Met), cytoplasmic + 5 tRNA(Cys), cytoplasmic + 7 tRNA(His), cytoplasmic + 16 tRNA(Tyr), cytoplasmic + 14 tRNA(Ala), cytoplasmic + 11 tRNA(Asn), cytoplasmic + 13 tRNA(Gln), cytoplasmic + 19 tRNA(Gly), cytoplasmic + 23 tRNA(Lys), cytoplasmic + 35 tRNA(Phe), cytoplasmic + 14 tRNA(Pro), cytoplasmic + 25 tRNA(Ser), cytoplasmic + 11 tRNA(Thr), cytoplasmic + 14 tRNA(Asp), cytoplasmic + KLMA 40592 peptide + 7 s_1583 + 17 s_1591  (cytoplasm)

15314. r_KLMA_40624_peptide_translation
   775 ATP + 1550 H2O + 775 GTP + 29 Val-tRNA(Val) + 28 Ile-tRNA(Ile) + 27 Leu-tRNA(Leu) + 4 Trp-tRNA(Trp) + 17 Met-tRNA(Met) + 12 Cys-tRNA(Cys) + 9 His-tRNA(His) + 9 Tyr-tRNA(Tyr) + 34 Ala-tRNA(Ala) + 23 Asn-tRNA(Asn) + 8 Gln-tRNA(Gln) + 36 Gly-tRNA(Gly) + 29 Lys-tRNA(Lys) + 8 Phe-tRNA(Phe) + 11 Pro-tRNA(Pro) + 24 Ser-tRNA(Ser) + 24 Thr-tRNA(Thr) + 17 Asp-tRNA(Asp) + 12 s_0428 + 26 s_0748 → 1550 H+ + 775 ADP + 1550 phosphate + 775 GDP + 29 tRNA(Val), cytoplasmic + 28 tRNA(Ile), cytoplasmic + 27 tRNA(Leu), cytoplasmic + 4 tRNA(Trp), cytoplasmic + 17 tRNA(Met), cytoplasmic + 12 tRNA(Cys), cytoplasmic + 9 tRNA(His), cytoplasmic + 9 tRNA(Tyr), cytoplasmic + 34 tRNA(Ala), cytoplasmic + 23 tRNA(Asn), cytoplasmic + 8 tRNA(Gln), cytoplasmic + 36 tRNA(Gly), cytoplasmic + 29 tRNA(Lys), cytoplasmic + 8 tRNA(Phe), cytoplasmic + 11 tRNA(Pro), cytoplasmic + 24 tRNA(Ser), cytoplasmic + 24 tRNA(Thr), cytoplasmic + 17 tRNA(Asp), cytoplasmic + KLMA 40624 peptide + 12 s_1583 + 26 s_1591  (cytoplasm)

15315. r_KLMA_40627_peptide_translation
   1247 ATP + 2494 H2O + 1247 GTP + 51 Val-tRNA(Val) + 44 Ile-tRNA(Ile) + 67 Leu-tRNA(Leu) + 14 Trp-tRNA(Trp) + 17 Met-tRNA(Met) + 11 Cys-tRNA(Cys) + 8 His-tRNA(His) + 31 Tyr-tRNA(Tyr) + 52 Ala-tRNA(Ala) + 20 Asn-tRNA(Asn) + 15 Gln-tRNA(Gln) + 34 Gly-tRNA(Gly) + 26 Lys-tRNA(Lys) + 44 Phe-tRNA(Phe) + 23 Pro-tRNA(Pro) + 62 Ser-tRNA(Ser) + 36 Thr-tRNA(Thr) + 22 Asp-tRNA(Asp) + 25 s_0428 + 21 s_0748 → 2494 H+ + 1247 ADP + 2494 phosphate + 1247 GDP + 51 tRNA(Val), cytoplasmic + 44 tRNA(Ile), cytoplasmic + 67 tRNA(Leu), cytoplasmic + 14 tRNA(Trp), cytoplasmic + 17 tRNA(Met), cytoplasmic + 11 tRNA(Cys), cytoplasmic + 8 tRNA(His), cytoplasmic + 31 tRNA(Tyr), cytoplasmic + 52 tRNA(Ala), cytoplasmic + 20 tRNA(Asn), cytoplasmic + 15 tRNA(Gln), cytoplasmic + 34 tRNA(Gly), cytoplasmic + 26 tRNA(Lys), cytoplasmic + 44 tRNA(Phe), cytoplasmic + 23 tRNA(Pro), cytoplasmic + 62 tRNA(Ser), cytoplasmic + 36 tRNA(Thr), cytoplasmic + 22 tRNA(Asp), cytoplasmic + KLMA 40627 peptide + 25 s_1583 + 21 s_1591  (cytoplasm)

15316. r_KLMA_50001_peptide_translation
   1137 ATP + 2274 H2O + 1137 GTP + 56 Val-tRNA(Val) + 41 Ile-tRNA(Ile) + 58 Leu-tRNA(Leu) + 4 Trp-tRNA(Trp) + 22 Met-tRNA(Met) + 10 Cys-tRNA(Cys) + 7 His-tRNA(His) + 21 Tyr-tRNA(Tyr) + 56 Ala-tRNA(Ala) + 20 Asn-tRNA(Asn) + 17 Gln-tRNA(Gln) + 49 Gly-tRNA(Gly) + 28 Lys-tRNA(Lys) + 39 Phe-tRNA(Phe) + 15 Pro-tRNA(Pro) + 49 Ser-tRNA(Ser) + 25 Thr-tRNA(Thr) + 13 Asp-tRNA(Asp) + 13 s_0428 + 25 s_0748 → 2274 H+ + 1137 ADP + 2274 phosphate + 1137 GDP + 56 tRNA(Val), cytoplasmic + 41 tRNA(Ile), cytoplasmic + 58 tRNA(Leu), cytoplasmic + 4 tRNA(Trp), cytoplasmic + 22 tRNA(Met), cytoplasmic + 10 tRNA(Cys), cytoplasmic + 7 tRNA(His), cytoplasmic + 21 tRNA(Tyr), cytoplasmic + 56 tRNA(Ala), cytoplasmic + 20 tRNA(Asn), cytoplasmic + 17 tRNA(Gln), cytoplasmic + 49 tRNA(Gly), cytoplasmic + 28 tRNA(Lys), cytoplasmic + 39 tRNA(Phe), cytoplasmic + 15 tRNA(Pro), cytoplasmic + 49 tRNA(Ser), cytoplasmic + 25 tRNA(Thr), cytoplasmic + 13 tRNA(Asp), cytoplasmic + KLMA 50001 peptide + 13 s_1583 + 25 s_1591  (cytoplasm)

15317. r_KLMA_50012_peptide_translation
   1045 ATP + 2090 H2O + 1045 GTP + 44 Val-tRNA(Val) + 36 Ile-tRNA(Ile) + 37 Leu-tRNA(Leu) + 5 Trp-tRNA(Trp) + 6 Met-tRNA(Met) + 4 Cys-tRNA(Cys) + 8 His-tRNA(His) + 20 Tyr-tRNA(Tyr) + 53 Ala-tRNA(Ala) + 25 Asn-tRNA(Asn) + 16 Gln-tRNA(Gln) + 44 Gly-tRNA(Gly) + 35 Lys-tRNA(Lys) + 21 Phe-tRNA(Phe) + 19 Pro-tRNA(Pro) + 34 Ser-tRNA(Ser) + 36 Thr-tRNA(Thr) + 24 Asp-tRNA(Asp) + 19 s_0428 + 36 s_0748 → 2090 H+ + 1045 ADP + 2090 phosphate + 1045 GDP + 44 tRNA(Val), cytoplasmic + 36 tRNA(Ile), cytoplasmic + 37 tRNA(Leu), cytoplasmic + 5 tRNA(Trp), cytoplasmic + 6 tRNA(Met), cytoplasmic + 4 tRNA(Cys), cytoplasmic + 8 tRNA(His), cytoplasmic + 20 tRNA(Tyr), cytoplasmic + 53 tRNA(Ala), cytoplasmic + 25 tRNA(Asn), cytoplasmic + 16 tRNA(Gln), cytoplasmic + 44 tRNA(Gly), cytoplasmic + 35 tRNA(Lys), cytoplasmic + 21 tRNA(Phe), cytoplasmic + 19 tRNA(Pro), cytoplasmic + 34 tRNA(Ser), cytoplasmic + 36 tRNA(Thr), cytoplasmic + 24 tRNA(Asp), cytoplasmic + KLMA 50012 peptide + 19 s_1583 + 36 s_1591  (cytoplasm)

15318. r_KLMA_50016_peptide_translation
   905 ATP + 1810 H2O + 905 GTP + 41 Val-tRNA(Val) + 30 Ile-tRNA(Ile) + 32 Leu-tRNA(Leu) + 6 Trp-tRNA(Trp) + 14 Met-tRNA(Met) + 11 Cys-tRNA(Cys) + 18 His-tRNA(His) + 13 Tyr-tRNA(Tyr) + 35 Ala-tRNA(Ala) + 16 Asn-tRNA(Asn) + 9 Gln-tRNA(Gln) + 50 Gly-tRNA(Gly) + 31 Lys-tRNA(Lys) + 19 Phe-tRNA(Phe) + 17 Pro-tRNA(Pro) + 23 Ser-tRNA(Ser) + 17 Thr-tRNA(Thr) + 25 Asp-tRNA(Asp) + 14 s_0428 + 31 s_0748 → 1810 H+ + 905 ADP + 1810 phosphate + 905 GDP + 41 tRNA(Val), cytoplasmic + 30 tRNA(Ile), cytoplasmic + 32 tRNA(Leu), cytoplasmic + 6 tRNA(Trp), cytoplasmic + 14 tRNA(Met), cytoplasmic + 11 tRNA(Cys), cytoplasmic + 18 tRNA(His), cytoplasmic + 13 tRNA(Tyr), cytoplasmic + 35 tRNA(Ala), cytoplasmic + 16 tRNA(Asn), cytoplasmic + 9 tRNA(Gln), cytoplasmic + 50 tRNA(Gly), cytoplasmic + 31 tRNA(Lys), cytoplasmic + 19 tRNA(Phe), cytoplasmic + 17 tRNA(Pro), cytoplasmic + 23 tRNA(Ser), cytoplasmic + 17 tRNA(Thr), cytoplasmic + 25 tRNA(Asp), cytoplasmic + KLMA 50016 peptide + 14 s_1583 + 31 s_1591  (cytoplasm)

15319. r_KLMA_50017_peptide_translation
   767 ATP + 1534 H2O + 767 GTP + 27 Val-tRNA(Val) + 26 Ile-tRNA(Ile) + 30 Leu-tRNA(Leu) + 4 Trp-tRNA(Trp) + 9 Met-tRNA(Met) + 18 Cys-tRNA(Cys) + 10 His-tRNA(His) + 10 Tyr-tRNA(Tyr) + 26 Ala-tRNA(Ala) + 11 Asn-tRNA(Asn) + 11 Gln-tRNA(Gln) + 38 Gly-tRNA(Gly) + 29 Lys-tRNA(Lys) + 13 Phe-tRNA(Phe) + 19 Pro-tRNA(Pro) + 14 Ser-tRNA(Ser) + 27 Thr-tRNA(Thr) + 23 Asp-tRNA(Asp) + 12 s_0428 + 26 s_0748 → 1534 H+ + 767 ADP + 1534 phosphate + 767 GDP + 27 tRNA(Val), cytoplasmic + 26 tRNA(Ile), cytoplasmic + 30 tRNA(Leu), cytoplasmic + 4 tRNA(Trp), cytoplasmic + 9 tRNA(Met), cytoplasmic + 18 tRNA(Cys), cytoplasmic + 10 tRNA(His), cytoplasmic + 10 tRNA(Tyr), cytoplasmic + 26 tRNA(Ala), cytoplasmic + 11 tRNA(Asn), cytoplasmic + 11 tRNA(Gln), cytoplasmic + 38 tRNA(Gly), cytoplasmic + 29 tRNA(Lys), cytoplasmic + 13 tRNA(Phe), cytoplasmic + 19 tRNA(Pro), cytoplasmic + 14 tRNA(Ser), cytoplasmic + 27 tRNA(Thr), cytoplasmic + 23 tRNA(Asp), cytoplasmic + KLMA 50017 peptide + 12 s_1583 + 26 s_1591  (cytoplasm)

15320. r_KLMA_50019_peptide_translation
   925 ATP + 1850 H2O + 925 GTP + 42 Val-tRNA(Val) + 21 Ile-tRNA(Ile) + 31 Leu-tRNA(Leu) + 7 Trp-tRNA(Trp) + 9 Met-tRNA(Met) + 5 Cys-tRNA(Cys) + 5 His-tRNA(His) + 20 Tyr-tRNA(Tyr) + 51 Ala-tRNA(Ala) + 17 Asn-tRNA(Asn) + 18 Gln-tRNA(Gln) + 47 Gly-tRNA(Gly) + 29 Lys-tRNA(Lys) + 17 Phe-tRNA(Phe) + 16 Pro-tRNA(Pro) + 33 Ser-tRNA(Ser) + 24 Thr-tRNA(Thr) + 17 Asp-tRNA(Asp) + 18 s_0428 + 35 s_0748 → 1850 H+ + 925 ADP + 1850 phosphate + 925 GDP + 42 tRNA(Val), cytoplasmic + 21 tRNA(Ile), cytoplasmic + 31 tRNA(Leu), cytoplasmic + 7 tRNA(Trp), cytoplasmic + 9 tRNA(Met), cytoplasmic + 5 tRNA(Cys), cytoplasmic + 5 tRNA(His), cytoplasmic + 20 tRNA(Tyr), cytoplasmic + 51 tRNA(Ala), cytoplasmic + 17 tRNA(Asn), cytoplasmic + 18 tRNA(Gln), cytoplasmic + 47 tRNA(Gly), cytoplasmic + 29 tRNA(Lys), cytoplasmic + 17 tRNA(Phe), cytoplasmic + 16 tRNA(Pro), cytoplasmic + 33 tRNA(Ser), cytoplasmic + 24 tRNA(Thr), cytoplasmic + 17 tRNA(Asp), cytoplasmic + KLMA 50019 peptide + 18 s_1583 + 35 s_1591  (cytoplasm)

15321. r_KLMA_50020_peptide_translation
   1279 ATP + 2558 H2O + 1279 GTP + 35 Val-tRNA(Val) + 58 Ile-tRNA(Ile) + 77 Leu-tRNA(Leu) + 18 Trp-tRNA(Trp) + 20 Met-tRNA(Met) + 20 Cys-tRNA(Cys) + 17 His-tRNA(His) + 36 Tyr-tRNA(Tyr) + 34 Ala-tRNA(Ala) + 35 Asn-tRNA(Asn) + 15 Gln-tRNA(Gln) + 42 Gly-tRNA(Gly) + 30 Lys-tRNA(Lys) + 34 Phe-tRNA(Phe) + 24 Pro-tRNA(Pro) + 42 Ser-tRNA(Ser) + 31 Thr-tRNA(Thr) + 27 Asp-tRNA(Asp) + 22 s_0428 + 22 s_0748 → 2558 H+ + 1279 ADP + 2558 phosphate + 1279 GDP + 35 tRNA(Val), cytoplasmic + 58 tRNA(Ile), cytoplasmic + 77 tRNA(Leu), cytoplasmic + 18 tRNA(Trp), cytoplasmic + 20 tRNA(Met), cytoplasmic + 20 tRNA(Cys), cytoplasmic + 17 tRNA(His), cytoplasmic + 36 tRNA(Tyr), cytoplasmic + 34 tRNA(Ala), cytoplasmic + 35 tRNA(Asn), cytoplasmic + 15 tRNA(Gln), cytoplasmic + 42 tRNA(Gly), cytoplasmic + 30 tRNA(Lys), cytoplasmic + 34 tRNA(Phe), cytoplasmic + 24 tRNA(Pro), cytoplasmic + 42 tRNA(Ser), cytoplasmic + 31 tRNA(Thr), cytoplasmic + 27 tRNA(Asp), cytoplasmic + KLMA 50020 peptide + 22 s_1583 + 22 s_1591  (cytoplasm)

15322. r_KLMA_50022_peptide_translation
   2743 ATP + 5486 H2O + 2743 GTP + 82 Val-tRNA(Val) + 88 Ile-tRNA(Ile) + 142 Leu-tRNA(Leu) + 12 Trp-tRNA(Trp) + 22 Met-tRNA(Met) + 7 Cys-tRNA(Cys) + 42 His-tRNA(His) + 32 Tyr-tRNA(Tyr) + 83 Ala-tRNA(Ala) + 97 Asn-tRNA(Asn) + 37 Gln-tRNA(Gln) + 72 Gly-tRNA(Gly) + 97 Lys-tRNA(Lys) + 52 Phe-tRNA(Phe) + 69 Pro-tRNA(Pro) + 135 Ser-tRNA(Ser) + 81 Thr-tRNA(Thr) + 89 Asp-tRNA(Asp) + 55 s_0428 + 77 s_0748 → 5486 H+ + 2743 ADP + 5486 phosphate + 2743 GDP + 82 tRNA(Val), cytoplasmic + 88 tRNA(Ile), cytoplasmic + 142 tRNA(Leu), cytoplasmic + 12 tRNA(Trp), cytoplasmic + 22 tRNA(Met), cytoplasmic + 7 tRNA(Cys), cytoplasmic + 42 tRNA(His), cytoplasmic + 32 tRNA(Tyr), cytoplasmic + 83 tRNA(Ala), cytoplasmic + 97 tRNA(Asn), cytoplasmic + 37 tRNA(Gln), cytoplasmic + 72 tRNA(Gly), cytoplasmic + 97 tRNA(Lys), cytoplasmic + 52 tRNA(Phe), cytoplasmic + 69 tRNA(Pro), cytoplasmic + 135 tRNA(Ser), cytoplasmic + 81 tRNA(Thr), cytoplasmic + 89 tRNA(Asp), cytoplasmic + KLMA 50022 peptide + 55 s_1583 + 77 s_1591  (cytoplasm)

15323. r_KLMA_50024_peptide_translation
   651 ATP + 1302 H2O + 651 GTP + 26 Val-tRNA(Val) + 19 Ile-tRNA(Ile) + 33 Leu-tRNA(Leu) + 3 Trp-tRNA(Trp) + 8 Met-tRNA(Met) + 6 Cys-tRNA(Cys) + 9 His-tRNA(His) + 7 Tyr-tRNA(Tyr) + 26 Ala-tRNA(Ala) + 11 Asn-tRNA(Asn) + 9 Gln-tRNA(Gln) + 31 Gly-tRNA(Gly) + 18 Lys-tRNA(Lys) + 10 Phe-tRNA(Phe) + 19 Pro-tRNA(Pro) + 15 Ser-tRNA(Ser) + 20 Thr-tRNA(Thr) + 23 Asp-tRNA(Asp) + 11 s_0428 + 21 s_0748 → 1302 H+ + 651 ADP + 1302 phosphate + 651 GDP + 26 tRNA(Val), cytoplasmic + 19 tRNA(Ile), cytoplasmic + 33 tRNA(Leu), cytoplasmic + 3 tRNA(Trp), cytoplasmic + 8 tRNA(Met), cytoplasmic + 6 tRNA(Cys), cytoplasmic + 9 tRNA(His), cytoplasmic + 7 tRNA(Tyr), cytoplasmic + 26 tRNA(Ala), cytoplasmic + 11 tRNA(Asn), cytoplasmic + 9 tRNA(Gln), cytoplasmic + 31 tRNA(Gly), cytoplasmic + 18 tRNA(Lys), cytoplasmic + 10 tRNA(Phe), cytoplasmic + 19 tRNA(Pro), cytoplasmic + 15 tRNA(Ser), cytoplasmic + 20 tRNA(Thr), cytoplasmic + 23 tRNA(Asp), cytoplasmic + KLMA 50024 peptide + 11 s_1583 + 21 s_1591  (cytoplasm)

15324. r_KLMA_50032_peptide_translation
   1111 ATP + 2222 H2O + 1111 GTP + 40 Val-tRNA(Val) + 53 Ile-tRNA(Ile) + 46 Leu-tRNA(Leu) + 13 Trp-tRNA(Trp) + 20 Met-tRNA(Met) + 10 Cys-tRNA(Cys) + 5 His-tRNA(His) + 19 Tyr-tRNA(Tyr) + 40 Ala-tRNA(Ala) + 23 Asn-tRNA(Asn) + 21 Gln-tRNA(Gln) + 48 Gly-tRNA(Gly) + 27 Lys-tRNA(Lys) + 38 Phe-tRNA(Phe) + 21 Pro-tRNA(Pro) + 43 Ser-tRNA(Ser) + 30 Thr-tRNA(Thr) + 16 Asp-tRNA(Asp) + 16 s_0428 + 26 s_0748 → 2222 H+ + 1111 ADP + 2222 phosphate + 1111 GDP + 40 tRNA(Val), cytoplasmic + 53 tRNA(Ile), cytoplasmic + 46 tRNA(Leu), cytoplasmic + 13 tRNA(Trp), cytoplasmic + 20 tRNA(Met), cytoplasmic + 10 tRNA(Cys), cytoplasmic + 5 tRNA(His), cytoplasmic + 19 tRNA(Tyr), cytoplasmic + 40 tRNA(Ala), cytoplasmic + 23 tRNA(Asn), cytoplasmic + 21 tRNA(Gln), cytoplasmic + 48 tRNA(Gly), cytoplasmic + 27 tRNA(Lys), cytoplasmic + 38 tRNA(Phe), cytoplasmic + 21 tRNA(Pro), cytoplasmic + 43 tRNA(Ser), cytoplasmic + 30 tRNA(Thr), cytoplasmic + 16 tRNA(Asp), cytoplasmic + KLMA 50032 peptide + 16 s_1583 + 26 s_1591  (cytoplasm)

15325. r_KLMA_50036_peptide_translation
   559 ATP + 1118 H2O + 559 GTP + 14 Val-tRNA(Val) + 16 Ile-tRNA(Ile) + 31 Leu-tRNA(Leu) + 7 Trp-tRNA(Trp) + 6 Met-tRNA(Met) + 6 Cys-tRNA(Cys) + 8 His-tRNA(His) + 7 Tyr-tRNA(Tyr) + 15 Ala-tRNA(Ala) + 20 Asn-tRNA(Asn) + 9 Gln-tRNA(Gln) + 14 Gly-tRNA(Gly) + 18 Lys-tRNA(Lys) + 12 Phe-tRNA(Phe) + 9 Pro-tRNA(Pro) + 12 Ser-tRNA(Ser) + 16 Thr-tRNA(Thr) + 22 Asp-tRNA(Asp) + 12 s_0428 + 25 s_0748 → 1118 H+ + 559 ADP + 1118 phosphate + 559 GDP + 14 tRNA(Val), cytoplasmic + 16 tRNA(Ile), cytoplasmic + 31 tRNA(Leu), cytoplasmic + 7 tRNA(Trp), cytoplasmic + 6 tRNA(Met), cytoplasmic + 6 tRNA(Cys), cytoplasmic + 8 tRNA(His), cytoplasmic + 7 tRNA(Tyr), cytoplasmic + 15 tRNA(Ala), cytoplasmic + 20 tRNA(Asn), cytoplasmic + 9 tRNA(Gln), cytoplasmic + 14 tRNA(Gly), cytoplasmic + 18 tRNA(Lys), cytoplasmic + 12 tRNA(Phe), cytoplasmic + 9 tRNA(Pro), cytoplasmic + 12 tRNA(Ser), cytoplasmic + 16 tRNA(Thr), cytoplasmic + 22 tRNA(Asp), cytoplasmic + KLMA 50036 peptide + 12 s_1583 + 25 s_1591  (cytoplasm)

15326. r_KLMA_50038_peptide_translation
   445 ATP + 890 H2O + 445 GTP + 13 Val-tRNA(Val) + 21 Ile-tRNA(Ile) + 19 Leu-tRNA(Leu) + Trp-tRNA(Trp) + 5 Met-tRNA(Met) + 4 Cys-tRNA(Cys) + 13 His-tRNA(His) + Tyr-tRNA(Tyr) + 21 Ala-tRNA(Ala) + 6 Asn-tRNA(Asn) + 5 Gln-tRNA(Gln) + 18 Gly-tRNA(Gly) + 9 Lys-tRNA(Lys) + 10 Phe-tRNA(Phe) + 7 Pro-tRNA(Pro) + 17 Ser-tRNA(Ser) + 11 Thr-tRNA(Thr) + 15 Asp-tRNA(Asp) + 13 s_0428 + 13 s_0748 → 890 H+ + 445 ADP + 890 phosphate + 445 GDP + 13 tRNA(Val), cytoplasmic + 21 tRNA(Ile), cytoplasmic + 19 tRNA(Leu), cytoplasmic + tRNA(Trp), cytoplasmic + 5 tRNA(Met), cytoplasmic + 4 tRNA(Cys), cytoplasmic + 13 tRNA(His), cytoplasmic + tRNA(Tyr), cytoplasmic + 21 tRNA(Ala), cytoplasmic + 6 tRNA(Asn), cytoplasmic + 5 tRNA(Gln), cytoplasmic + 18 tRNA(Gly), cytoplasmic + 9 tRNA(Lys), cytoplasmic + 10 tRNA(Phe), cytoplasmic + 7 tRNA(Pro), cytoplasmic + 17 tRNA(Ser), cytoplasmic + 11 tRNA(Thr), cytoplasmic + 15 tRNA(Asp), cytoplasmic + KLMA 50038 peptide + 13 s_1583 + 13 s_1591  (cytoplasm)

15327. r_KLMA_50040_peptide_translation
   1165 ATP + 2330 H2O + 1165 GTP + 46 Val-tRNA(Val) + 49 Ile-tRNA(Ile) + 55 Leu-tRNA(Leu) + 8 Trp-tRNA(Trp) + 20 Met-tRNA(Met) + 21 Cys-tRNA(Cys) + 7 His-tRNA(His) + 19 Tyr-tRNA(Tyr) + 36 Ala-tRNA(Ala) + 29 Asn-tRNA(Asn) + 13 Gln-tRNA(Gln) + 46 Gly-tRNA(Gly) + 24 Lys-tRNA(Lys) + 39 Phe-tRNA(Phe) + 21 Pro-tRNA(Pro) + 56 Ser-tRNA(Ser) + 34 Thr-tRNA(Thr) + 24 Asp-tRNA(Asp) + 17 s_0428 + 18 s_0748 → 2330 H+ + 1165 ADP + 2330 phosphate + 1165 GDP + 46 tRNA(Val), cytoplasmic + 49 tRNA(Ile), cytoplasmic + 55 tRNA(Leu), cytoplasmic + 8 tRNA(Trp), cytoplasmic + 20 tRNA(Met), cytoplasmic + 21 tRNA(Cys), cytoplasmic + 7 tRNA(His), cytoplasmic + 19 tRNA(Tyr), cytoplasmic + 36 tRNA(Ala), cytoplasmic + 29 tRNA(Asn), cytoplasmic + 13 tRNA(Gln), cytoplasmic + 46 tRNA(Gly), cytoplasmic + 24 tRNA(Lys), cytoplasmic + 39 tRNA(Phe), cytoplasmic + 21 tRNA(Pro), cytoplasmic + 56 tRNA(Ser), cytoplasmic + 34 tRNA(Thr), cytoplasmic + 24 tRNA(Asp), cytoplasmic + KLMA 50040 peptide + 17 s_1583 + 18 s_1591  (cytoplasm)

15328. r_KLMA_50048_peptide_translation
   1711 ATP + 3422 H2O + 1711 GTP + 40 Val-tRNA(Val) + 53 Ile-tRNA(Ile) + 82 Leu-tRNA(Leu) + 11 Trp-tRNA(Trp) + 25 Met-tRNA(Met) + 13 Cys-tRNA(Cys) + 19 His-tRNA(His) + 38 Tyr-tRNA(Tyr) + 51 Ala-tRNA(Ala) + 44 Asn-tRNA(Asn) + 32 Gln-tRNA(Gln) + 47 Gly-tRNA(Gly) + 62 Lys-tRNA(Lys) + 39 Phe-tRNA(Phe) + 32 Pro-tRNA(Pro) + 69 Ser-tRNA(Ser) + 54 Thr-tRNA(Thr) + 53 Asp-tRNA(Asp) + 35 s_0428 + 56 s_0748 → 3422 H+ + 1711 ADP + 3422 phosphate + 1711 GDP + 40 tRNA(Val), cytoplasmic + 53 tRNA(Ile), cytoplasmic + 82 tRNA(Leu), cytoplasmic + 11 tRNA(Trp), cytoplasmic + 25 tRNA(Met), cytoplasmic + 13 tRNA(Cys), cytoplasmic + 19 tRNA(His), cytoplasmic + 38 tRNA(Tyr), cytoplasmic + 51 tRNA(Ala), cytoplasmic + 44 tRNA(Asn), cytoplasmic + 32 tRNA(Gln), cytoplasmic + 47 tRNA(Gly), cytoplasmic + 62 tRNA(Lys), cytoplasmic + 39 tRNA(Phe), cytoplasmic + 32 tRNA(Pro), cytoplasmic + 69 tRNA(Ser), cytoplasmic + 54 tRNA(Thr), cytoplasmic + 53 tRNA(Asp), cytoplasmic + KLMA 50048 peptide + 35 s_1583 + 56 s_1591  (cytoplasm)

15329. r_KLMA_50049_peptide_translation
   1199 ATP + 2398 H2O + 1199 GTP + 37 Val-tRNA(Val) + 53 Ile-tRNA(Ile) + 55 Leu-tRNA(Leu) + 14 Trp-tRNA(Trp) + 19 Met-tRNA(Met) + 11 Cys-tRNA(Cys) + 5 His-tRNA(His) + 29 Tyr-tRNA(Tyr) + 39 Ala-tRNA(Ala) + 38 Asn-tRNA(Asn) + 19 Gln-tRNA(Gln) + 44 Gly-tRNA(Gly) + 25 Lys-tRNA(Lys) + 43 Phe-tRNA(Phe) + 25 Pro-tRNA(Pro) + 54 Ser-tRNA(Ser) + 29 Thr-tRNA(Thr) + 19 Asp-tRNA(Asp) + 20 s_0428 + 21 s_0748 → 2398 H+ + 1199 ADP + 2398 phosphate + 1199 GDP + 37 tRNA(Val), cytoplasmic + 53 tRNA(Ile), cytoplasmic + 55 tRNA(Leu), cytoplasmic + 14 tRNA(Trp), cytoplasmic + 19 tRNA(Met), cytoplasmic + 11 tRNA(Cys), cytoplasmic + 5 tRNA(His), cytoplasmic + 29 tRNA(Tyr), cytoplasmic + 39 tRNA(Ala), cytoplasmic + 38 tRNA(Asn), cytoplasmic + 19 tRNA(Gln), cytoplasmic + 44 tRNA(Gly), cytoplasmic + 25 tRNA(Lys), cytoplasmic + 43 tRNA(Phe), cytoplasmic + 25 tRNA(Pro), cytoplasmic + 54 tRNA(Ser), cytoplasmic + 29 tRNA(Thr), cytoplasmic + 19 tRNA(Asp), cytoplasmic + KLMA 50049 peptide + 20 s_1583 + 21 s_1591  (cytoplasm)